Pyrimidine metabolism - Enterobacter sp. Crenshaw
KEGG pathway entc00240
Organism: Enterobacter sp. Crenshaw (Prokaryotes > Bacteria > Enterobacteria > Enterobacter)
Derived from the reference map by orthology, which does not show that the pathway is active here.
Only part of this genome's gene assignments is listed here.
Class: Metabolism > Nucleotide metabolism

Pyrimidine ribonucleotide biosynthesis, UMP => UDP/UTP,CDP/CTP (module M00052, complete in this genome)
1) UMP <=> UDP. ATP + UMP <=> ADP + UDP (R00158, EC 2.7.4.22). Catalysed by uridylate kinase: pyrH (NWV12_03780).
2) UDP <=> UTP. ATP + UDP <=> ADP + UTP (R00156, EC 2.7.4.6). Catalysed by nucleoside-diphosphate kinase: ndk (NWV12_16370).
3) UTP => CTP. ATP + UTP + Ammonia <=> ADP + Orthophosphate + CTP (R00571, EC 6.3.4.2). Catalysed by CTP synthase: pyrG (NWV12_17570). Alternatively: ATP + UTP + L-Glutamine + H2O <=> ADP + Orthophosphate + CTP + L-Glutamate (R00573, EC 6.3.4.2). Catalysed by CTP synthase: pyrG.
4) CTP <=> CDP. ATP + CDP <=> ADP + CTP (R00570, EC 2.7.4.6). Catalysed by nucleoside-diphosphate kinase: ndk.

Pyrimidine deoxyribonucleotide biosynthesis, UDP => dTTP (module M00938, complete in this genome)
1) UDP => dUDP. dUDP + Thioredoxin disulfide + H2O <=> Thioredoxin + UDP (R02018, EC 1.17.4.1). Catalysed by ribonucleoside-diphosphate reductase alpha chain: nrdA (NWV12_15170), nrdE (NWV12_17080).
2) dUDP <=> dUTP. ATP + dUDP <=> ADP + dUTP (R02331, EC 2.7.4.6). Catalysed by nucleoside-diphosphate kinase: ndk.
3) dUTP => dUMP. dUTP + H2O <=> dUMP + Diphosphate (R02100, EC 3.6.1.23). Catalysed by dUTP diphosphatase: dut (NWV12_00470).
4) dUMP => dTMP. Reaction R02101 or R06613.
5) dTMP => dTDP. ATP + dTMP <=> ADP + dTDP (R02094, EC 2.7.4.9). Catalysed by dTMP kinase: tmk (NWV12_08125).
6) dTDP <=> dTTP. ATP + dTDP <=> ADP + dTTP (R02093, EC 2.7.4.6). Catalysed by nucleoside-diphosphate kinase: ndk.

De novo pyrimidine biosynthesis, glutamine (+ PRPP) => UMP (module M00051, partly present)
1) L-Glutamine => Carbamoyl phosphate. 2 ATP + L-Glutamine + HCO3- + H2O <=> 2 ADP + Orthophosphate + L-Glutamate + Carbamoyl phosphate (R00575, EC 6.3.5.5). Catalysed by carbamoyl-phosphate synthase large subunit: carB (NWV12_03190); carbamoyl-phosphate synthase small subunit: carA (NWV12_03185).
2) Carbamoyl phosphate => N-Carbamoyl-L-aspartate. Carbamoyl phosphate + L-Aspartate <=> Orthophosphate + N-Carbamoyl-L-aspartate (R01397, EC 2.1.3.2). Catalysed by aspartate carbamoyltransferase catalytic subunit: pyrB (NWV12_02345); aspartate carbamoyltransferase regulatory subunit: pyrI (NWV12_02340).
3) N-Carbamoyl-L-aspartate <=> (S)-Dihydroorotate. Reaction R01993.
4) (S)-Dihydroorotate <=> Orotate. (S)-Dihydroorotate + Quinone <=> Orotate + Hydroquinone (R01868, EC 1.3.5.2). Catalysed by dihydroorotate dehydrogenase: pyrD (NWV12_07290).
5) Orotate + 5-Phospho-alpha-D-ribose 1-diphosphate <=> Orotidine 5'-phosphate. Orotidine 5'-phosphate + Diphosphate <=> Orotate + 5-Phospho-alpha-D-ribose 1-diphosphate (R01870, EC 2.4.2.10). Catalysed by orotate phosphoribosyltransferase: pyrE (NWV12_00460).
6) Orotidine 5'-phosphate => UMP. Orotidine 5'-phosphate <=> UMP + CO2 (R00965, EC 4.1.1.23). Catalysed by orotidine-5'-phosphate decarboxylase: pyrF (NWV12_12265).

Deoxyribonucleotide biosynthesis, ADP/GDP/CDP/UDP => dATP/dGTP/dCTP/dUTP (module M00053, partly present)
1) ADP => dADP. dADP + Thioredoxin disulfide + H2O <=> Thioredoxin + ADP (R02017, EC 1.17.4.1). Catalysed by ribonucleoside-diphosphate reductase alpha chain: nrdA, nrdE.
2) dADP => dATP. ATP + dADP <=> ADP + dATP (R01137, EC 2.7.4.6). Catalysed by nucleoside-diphosphate kinase: ndk.
3) New starting compound: GDP => dGDP. dGDP + Thioredoxin disulfide + H2O <=> GDP + Thioredoxin (R02019, EC 1.17.4.1). Catalysed by ribonucleoside-diphosphate reductase alpha chain: nrdA, nrdE.
4) dGDP => dGTP. ATP + dGDP <=> ADP + dGTP (R01857, EC 2.7.4.6). Catalysed by nucleoside-diphosphate kinase: ndk.
5) New starting compound: CDP => dCDP. dCDP + Thioredoxin disulfide + H2O <=> Thioredoxin + CDP (R02024, EC 1.17.4.1). Catalysed by ribonucleoside-diphosphate reductase alpha chain: nrdA, nrdE.
6) dCDP <=> dCTP. ATP + dCDP <=> ADP + dCTP (R02326, EC 2.7.4.6). Catalysed by nucleoside-diphosphate kinase: ndk.
7) New starting compound: UDP => dUDP. Reaction R02018 (nrdA, nrdE), as in step 1 of module M00938.
8) dUDP <=> dUTP. Reaction R02331 (ndk), as in step 2 of module M00938.

Pyrimidine degradation, uracil => 3-hydroxypropanoate (module M00939, partly present)
1) Uracil => (Z)-3-Ureidoacrylate peracid. Uracil + Reduced FMN + Oxygen <=> (Z)-3-Ureidoacrylate peracid + FMN (R09936, EC 1.14.99.46). Catalysed by pyrimidine oxygenase: rutA (NWV12_07720); flavin reductase: rutF (NWV12_07695).
2) (Z)-3-Ureidoacrylate peracid => (Z)-3-Peroxyaminoacrylate. (Z)-3-Ureidoacrylate peracid + H2O <=> (Z)-3-Peroxyaminoacrylate + Carbamate (R09947, EC 3.5.1.110). Catalysed by ureidoacrylate peracid hydrolase: rutB (NWV12_07715).
3) (Z)-3-Peroxyaminoacrylate => Aminoacrylate. Reaction R09982.
4) Aminoacrylate => 3-Oxopropanoate. Aminoacrylate + H2O <=> 3-Oxopropanoate + Ammonia (R09983, EC 3.5.1.-). Catalysed by aminoacrylate hydrolase: rutD (NWV12_07705).
5) 3-Oxopropanoate => 3-Hydroxypropanoate. 3-Hydroxypropanoate + NADP+ <=> 3-Oxopropanoate + NADPH + H+ (R09289, EC 1.1.1.-). Catalysed by 3-hydroxy acid dehydrogenase / malonic semialdehyde reductase: ydfG (NWV12_10265).

Further reactions
  Uracil => UMP. UMP + Diphosphate <=> Uracil + 5-Phospho-alpha-D-ribose 1-diphosphate (R00966, EC 2.4.2.9). Catalysed by uracil phosphoribosyltransferase: upp (NWV12_16175).
  UMP => Uridine. UMP + H2O <=> Uridine + Orthophosphate (R00963, EC 3.1.3.5, 3.1.3.-). Catalysed by 5'-nucleotidase: nagD (NWV12_05910); 5'/3'-nucleotidase: surE (NWV12_17465); pyrimidine 5'-nucleotidase: yjjG (NWV12_02910); 5'-nucleotidase / UDP-sugar diphosphatase: ushA (NWV12_04990).
  Uridine => UMP. ATP + Uridine <=> ADP + UMP (R00964, EC 2.7.1.48). Catalysed by uridine kinase: udk (NWV12_14590).
  UMP => Uracil. UMP + H2O <=> Uracil + D-Ribose 5-phosphate (R12955, EC 3.2.2.10). Catalysed by pyrimidine/purine-5'-nucleotide nucleosidase: ppnN (NWV12_17640).
  Uridine => UMP. UTP + Uridine <=> UDP + UMP (R00967). Catalysed by uridine kinase: udk.
  Uridine => UMP. GTP + Uridine <=> GDP + UMP (R00968, EC 2.7.1.48). Catalysed by uridine kinase: udk.
  Uridine => UMP. ITP + Uridine <=> IDP + UMP (R00970). Catalysed by uridine kinase: udk.
  Uridine => Uracil. Uridine + H2O <=> Uracil + D-Ribose (R01080, EC 3.2.2.3, 3.2.2.8). Catalysed by pyrimidine-specific ribonucleoside hydrolase: rihA (NWV12_05815).
  Uridine <=> Uracil. Uridine + Orthophosphate <=> Uracil + alpha-D-Ribose 1-phosphate (R01876, EC 2.4.2.2, 2.4.2.3). Catalysed by uridine phosphorylase: udp (NWV12_21035); purine/pyrimidine-nucleoside phosphorylase: ppnP (NWV12_04480).
  Uridine => UMP. dGTP + Uridine <=> dGDP + UMP (R01880). Catalysed by uridine kinase: udk.
  Uridine => UMP. dTTP + Uridine <=> dTDP + UMP (R02097). Catalysed by uridine kinase: udk.
  Uridine => UMP. dCTP + Uridine <=> dCDP + UMP (R02327). Catalysed by uridine kinase: udk.
  Uridine => UMP. dUTP + Uridine <=> dUDP + UMP (R02332). Catalysed by uridine kinase: udk.
  dUMP => dUDP. ATP + dUMP <=> ADP + dUDP (R02098, EC 2.7.4.9). Catalysed by dTMP kinase: tmk.
  dUMP => Deoxyuridine. dUMP + H2O <=> Deoxyuridine + Orthophosphate (R02102, EC 3.1.3.5, 3.1.3.89, 3.1.3.-). Catalysed by 5'-nucleotidase: nagD; 5'/3'-nucleotidase: surE; 5'-deoxynucleotidase: yfbR (NWV12_15345); pyrimidine 5'-nucleotidase: yjjG; 5'-nucleotidase / UDP-sugar diphosphatase: ushA.
  Deoxyuridine => dUMP. ATP + Deoxyuridine <=> ADP + dUMP (R02099, EC 2.7.1.21). Catalysed by thymidine kinase: tdk (NWV12_12695).
  Deoxyuridine <=> Uracil. Deoxyuridine + Orthophosphate <=> Uracil + 2-Deoxy-D-ribose 1-phosphate (R02484, EC 2.4.2.3, 2.4.2.4). Catalysed by uridine phosphorylase: udp; thymidine phosphorylase: deoA (NWV12_02955).
  dTMP => Thymidine. dTMP + H2O <=> Thymidine + Orthophosphate (R01569, EC 3.1.3.5, 3.1.3.89, 3.1.3.-). Catalysed by 5'-nucleotidase: nagD; 5'/3'-nucleotidase: surE; 5'-deoxynucleotidase: yfbR; pyrimidine 5'-nucleotidase: yjjG; 5'-nucleotidase / UDP-sugar diphosphatase: ushA.
  Thymidine => dTMP. ATP + Thymidine <=> ADP + dTMP (R01567, EC 2.7.1.21). Catalysed by thymidine kinase: tdk.
  dTMP => Thymine. dTMP + H2O <=> Thymine + 2-Deoxy-D-ribose 1-phosphate (R12956, EC 3.2.2.10). Catalysed by pyrimidine/purine-5'-nucleotide nucleosidase: ppnN.
  Thymidine <=> Thymine + 2-Deoxy-D-ribose 1-phosphate. Thymidine + Orthophosphate <=> Thymine + 2-Deoxy-D-ribose 1-phosphate (R01570, EC 2.4.2.2, 2.4.2.4). Catalysed by thymidine phosphorylase: deoA; purine/pyrimidine-nucleoside phosphorylase: ppnP.
  dTTP => dTMP. dTTP + H2O <=> dTMP + Diphosphate (R11323, EC 3.6.1.9). Catalysed by nucleoside triphosphate diphosphatase: mazG (NWV12_17575).
  Ureidoacrylate => Aminoacrylate + Carbamate. Ureidoacrylate + H2O <=> Aminoacrylate + Carbamate (R09980, EC 3.5.1.110). Catalysed by ureidoacrylate peracid hydrolase: rutB.
  UTP => UMP. UTP + H2O <=> UMP + Diphosphate (R00662, EC 3.6.1.9). Catalysed by nucleoside triphosphate diphosphatase: mazG.
  UTP => dUTP. UTP + Formate <=> dUTP + CO2 + H2O (R11635, EC 1.1.98.6). Catalysed by ribonucleoside-triphosphate reductase (formate): nrdD (NWV12_02305).
  CTP => CMP. CTP + H2O <=> CMP + Diphosphate (R00515, EC 3.6.1.9). Catalysed by nucleoside triphosphate diphosphatase: mazG.
  CMP => Cytosine. CMP + H2O <=> Cytosine + D-Ribose 5-phosphate (R00510, EC 3.2.2.10). Catalysed by pyrimidine/purine-5'-nucleotide nucleosidase: ppnN.
  Cytosine <=> Cytidine. Cytidine + Orthophosphate <=> Cytosine + alpha-D-Ribose 1-phosphate (R02296, EC 2.4.2.2). Catalysed by purine/pyrimidine-nucleoside phosphorylase: ppnP.
  Cytidine => CMP. ATP + Cytidine <=> ADP + CMP (R00513, EC 2.7.1.48). Catalysed by uridine kinase: udk.
  CMP => Cytidine. CMP + H2O <=> Cytidine + Orthophosphate (R00511, EC 3.1.3.5, 3.1.3.-). Catalysed by 5'-nucleotidase: nagD; 5'/3'-nucleotidase: surE; pyrimidine 5'-nucleotidase: yjjG; 5'-nucleotidase / UDP-sugar diphosphatase: ushA.
  Cytidine => CMP. UTP + Cytidine <=> UDP + CMP (R00516). Catalysed by uridine kinase: udk.
  CMP <=> CDP. ATP + CMP <=> ADP + CDP (R00512, EC 2.7.4.25). Catalysed by CMP/dCMP kinase: cmk (NWV12_07150).
  dCMP => Deoxycytidine. dCMP + H2O <=> Deoxycytidine + Orthophosphate (R01664, EC 3.1.3.5, 3.1.3.89, 3.1.3.-). Catalysed by 5'-nucleotidase: nagD; 5'/3'-nucleotidase: surE; 5'-deoxynucleotidase: yfbR; pyrimidine 5'-nucleotidase: yjjG; 5'-nucleotidase / UDP-sugar diphosphatase: ushA.
  dCMP <=> dCDP. ATP + dCMP <=> ADP + dCDP (R01665, EC 2.7.4.25). Catalysed by CMP/dCMP kinase: cmk.
  2'-Deoxy-5-hydroxymethylcytidine-5'-diphosphate => 2'-Deoxy-5-hydroxymethylcytidine-5'-triphosphate. 2'-Deoxy-5-hydroxymethylcytidine-5'-diphosphate + ATP <=> 2'-Deoxy-5-hydroxymethylcytidine-5'-triphosphate + ADP (R00139, EC 2.7.4.6). Catalysed by nucleoside-diphosphate kinase: ndk.
  Deoxycytidine => Deoxyuridine. Deoxycytidine + H2O <=> Deoxyuridine + Ammonia (R02485, EC 3.5.4.5). Catalysed by cytidine deaminase: cdd (NWV12_14885).
  dCTP => dUTP. dCTP + H2O <=> dUTP + Ammonia (R02325, EC 3.5.4.13). Catalysed by dCTP deaminase: dcd (NWV12_14585).
  Cytidine => CMP. GTP + Cytidine <=> GDP + CMP (R00517, EC 2.7.1.48). Catalysed by uridine kinase: udk.
  Cytidine => CMP. dATP + Cytidine <=> dADP + CMP (R01548). Catalysed by uridine kinase: udk.
  Cytidine => Uridine. Cytidine + H2O <=> Uridine + Ammonia (R01878, EC 3.5.4.5). Catalysed by cytidine deaminase: cdd.
  Cytidine => CMP. dGTP + Cytidine <=> dGDP + CMP (R02091). Catalysed by uridine kinase: udk.
  Cytidine => Cytosine. Cytidine + H2O <=> Cytosine + D-Ribose (R02137, EC 3.2.2.8). Catalysed by pyrimidine-specific ribonucleoside hydrolase: rihA.
  Cytidine => CMP. dCTP + Cytidine <=> dCDP + CMP (R02371). Catalysed by uridine kinase: udk.
  Cytidine => CMP. dUTP + Cytidine <=> dUDP + CMP (R02372). Catalysed by uridine kinase: udk.
  CTP => dCTP. CTP + Formate <=> dCTP + CO2 + H2O (R11636, EC 1.1.98.6). Catalysed by ribonucleoside-triphosphate reductase (formate): nrdD.
  3'-UMP => Uridine. 3'-UMP + H2O <=> Uridine + Orthophosphate (R01877, EC 3.1.3.6). Catalysed by 5'/3'-nucleotidase: surE.
  3'-CMP => Cytidine. 3'-CMP + H2O <=> Cytidine + Orthophosphate (R02370, EC 3.1.3.6). Catalysed by 5'/3'-nucleotidase: surE.

Modules complete in this genome
  Pyrimidine ribonucleotide biosynthesis, UMP => UDP/UTP,CDP/CTP (M00052)
  Pyrimidine deoxyribonucleotide biosynthesis, UDP => dTTP (M00938)
